One subsystem of blankName (saracardoso/Metabolic_Models), a genome-scale metabolic model of Homo sapiens: 10 reactions and 8 genes.

- acetoacetyl-CoA + acetyl-CoA + H2O -> CoA + H+ + HMG-CoA in the mitochondria. MAR01573 (EC 2.3.3.10), encoded by HMGCS2. PMID 11479731, 11087424, 11108725, 1358203, 7893153. KEGG R01978; MetaNetX MNXR100660, MNXR107257.
- farnesyl-PP + 7 isopentenyl-pPP -> all-trans-decaprenyl-diphosphate + 7 PPi in the cytosol. MAR06901 (EC 2.5.1.91), encoded by PDSS1 or PDSS2. KEGG R09249; MetaNetX MNXR97778.
- 4-hydroxybenzoate + all-trans-decaprenyl-diphosphate -> 3-decaprenyl-4-hydroxybenzoate + PPi in the mitochondria. MAR06903 (EC 2.5.1.39), encoded by COQ2. KEGG R07273; MetaNetX MNXR110956.
- 3-decaprenyl-4-hydroxybenzoate + H+ + NADPH + O2 -> 3,4-dihydroxy-5-all-trans-decaprenylbenzoate + H2O + NADP+ in the mitochondria. MAR06904 (EC 1.14.13.-), encoded by COQ6. Closed in the default model.
- 3,4-dihydroxy-5-all-trans-decaprenylbenzoate + SAM -> 3-methoxy-4-hydroxy-5-all-trans-decaprenylbenzoate + H+ + SAH in the mitochondria. MAR06905 (EC 2.1.1.114), encoded by COQ3.
- 3-methoxy-4-hydroxy-5-all-trans-decaprenylbenzoate + H+ -> 2-methoxy-6-(all-trans-decaprenyl)phenol + CO2 in the mitochondria. MAR06906 (EC 4.1.1.-), no gene assigned.
- 2-methoxy-6-(all-trans-decaprenyl)phenol + H+ + NADPH + O2 -> 2-methoxy-6-all trans-decaprenyl-2-methoxy-1,4-benzoquinol + H2O + NADP+ in the mitochondria. MAR06907 (EC 1.14.13.-), encoded by COQ6.
- 2-methoxy-6-all trans-decaprenyl-2-methoxy-1,4-benzoquinol + SAM -> 6-methoxy-3-methyl-2-all-trans-decaprenyl-1,4-benzoquinol + H+ + SAH in the mitochondria. MAR06908 (EC 2.1.1.201), encoded by COQ5.
- 6-methoxy-3-methyl-2-all-trans-decaprenyl-1,4-benzoquinol + H+ + NADPH + O2 -> 3-demethylubiquinol-10 + H2O + NADP+ in the mitochondria. MAR06909 (EC 1.14.-.-), encoded by COQ7.
- 3-demethylubiquinol-10 + SAM -> H+ + SAH + ubiquinol in the mitochondria. MAR06910 (EC 2.1.1.64), encoded by COQ3. MetaNetX MNXR122729.

Genes: HMGCS2, PDSS1, PDSS2, COQ2, COQ6, COQ3, COQ5, COQ7

Subsystem: Terpenoid backbone biosynthesis